Pathway: Nitrogen cycle - Corallococcus coralloides
KEGG pathway ccx01310
Organism: Corallococcus coralloides (Prokaryotes > Bacteria > Myxococcota > Corallococcus)
The steps and any description are KEGG's general ones. This genome's genes are matched to them by orthology.
Class: Pathway map

This map is essentially the same as map00910 Nitrogen metabolism, but an emphasis here is how chemical compounds are transformed as a biogeochemical cycle and how different microorganisms are involved in specific transformation processes represented by KEGG module M numbers. They include: nitrogen fixation of converting atmospheric nitrogen to ammonia by diazotrophs, such as Rhizobium and Klebsiella, nitrification or oxidation of ammonia to nitrite and nitrate by denitrifying bacteria, such as Nitrosospira, denitrification or reduction of nitrate ultimately to molecular nitrogen by denitrifying bacteria, such as Pseudomonas, dissimilatory nitrate reduction from nitrate to ammonia by many bacteria including Enterobacteria, and annamox or anaerobic ammonium oxidation for conversion of nitrite and ammonium ion directly to molecular nitrogen by certain Planctomycetota. In the nitrogen cycle, eukaryotes are involved only in the energy-consuming assimilatory nitrate reduction. More details of organism groups responsible for each transformation step can be viewed from Taxonomy mapping.

Reactions:
* Nitrite => Ammonia. Ammonia + 2 H2O + 6 Ferricytochrome c <=> Nitrite + 6 Ferrocytochrome c + 6 H+ (R05712, EC 1.7.2.2). Catalysed by nitrite reductase (cytochrome c-552): nrfA (COCOR_07372); cytochrome c nitrite reductase small subunit: nrfH (COCOR_07373).
